Arachidonic acid metabolism in Pluralibacter gergoviae
Subsystem of 61647.65 (emmamglass/ProbioticsAndWomensHealth), a genome-scale metabolic model of Pluralibacter gergoviae. It holds 3 reactions and 3 genes.
The model file names no subsystems; reactions are grouped by the subsystem or pathway that their identifiers have in BiGG, VMH, KEGG or MetaCyc, so a group may be only a fragment of its pathway.
The model names genes by KEGG entries, such as pge:LG71_15290. These are probably homologs, not this organism's own genes.

reaction | equation | compartment | EC | gene rule | PMID
rxn04840_c: Glutathione: 5-HPETE oxidoreductase | 5(S)-HPETE + 2 GSH → 5-HETE + H2O + Oxidized glutathione | cytosol | 1.11.1.9 | pge:LG71_15290 or pge:LG71_08915 | -
rxn01164_c: Arachidonate:oxygen 15-oxidoreductase | Arachidonate + O2 → 15(S)-HPETE | cytosol | 1.13.11.33 | pge:LG71_25915 | -
rxn04841_c: Glutathione: 15-HPETE oxidoreductase | 2 GSH + 15(S)-HPETE → Oxidized glutathione + 15(S)-HETE + H2O | cytosol | 1.11.1.9 | pge:LG71_15290 or pge:LG71_08915 | -

Genes: pge:LG71_15290, pge:LG71_08915, pge:LG71_25915